Model Exported from COBRA Toolbox (emilpaulitz/PCM): Reactions with no subsystem
Organism: an organism or community that the file does not name
96 reactions and 306 genes.

reaction | equation | compartment | EC | gene rule | PMID
R00094: glutathione:NAD+ oxidoreductase | NAD+ + 2 Glutathione ⇌ NADH + H+, proton + Glutathione disulfide | chloroplast | 1.8.1.7 | LOC121970719 or LOC121975802 or LOC122002171 or LOC122006420 | -
R00430: GTP:pyruvate 2-O-phosphotransferase | Guanosine diphosphate + Phosphoenolpyruvate + H+, proton → Pyruvate + Guanosine triphosphate | chloroplast | 2.7.1.40 | (At1g32440 and (lcl_NC_055986.1_prot_XP_042387355.1_3913 or lcl_NC_055986.1_prot_XP_042473652.1_1737 or lcl_NC_055987.1_prot_XP_042439296.1_1756 or lcl_NC_055987.1_prot_XP_042453314.1_3898 or lcl_NC_056000.1_prot_XP_042424599.1_678 or lcl_NC_056001.1_prot_XP_042427274.1_534)) or ((lcl_NC_055986.1_prot_XP_042387355.1_3913 or lcl_NC_055986.1_prot_XP_042473652.1_1737 or lcl_NC_055987.1_prot_XP_042439296.1_1756 or lcl_NC_055987.1_prot_XP_042453314.1_3898 or lcl_NC_056000.1_prot_XP_042424599.1_678 or lcl_NC_056001.1_prot_XP_042427274.1_534) and At5g52920) | -
R01699: pyruvate:[dihydrolipoyllysine-residue acetyltransferase]-lipoyllysine 2-oxidoreductase (decarboxylating, acceptor-acetylating) | Pyruvate + H+, proton + Enzyme N6-(lipoyl)lysine → CO2, carbon dioxide + (R)-N6-(S8-acetyldihydrolipoyl)-L-lysine residue | chloroplast | 1.2.4.1 | LOC121967251 or LOC121981816 or LOC122010131 or LOC122052464 or lcl_NC_055990.1_prot_XP_042469930.1_2707 or lcl_NC_055991.1_prot_XP_042373289.1_2947 or lcl_NC_055994.1_prot_XP_042389139.1_1813 or lcl_NC_056000.1_prot_XP_042422494.1_5226 | -
R00134: formate:NADP+ oxidoreductase | NADP+ + Formate ⇌ NADPH + CO2, carbon dioxide | chloroplast | 1.17.1.10 | lcl_NC_056004.1_prot_XP_042440892.1_17 or lcl_NC_056004.1_prot_XP_042440893.1_18 or lcl_NC_056006.1_prot_XP_042448209.1_2051 or lcl_NC_056006.1_prot_XP_042448210.1_2052 or lcl_NC_056007.1_prot_XP_042448325.1_2120 or lcl_NC_056007.1_prot_XP_042448327.1_2121 | -
R03050: 2-Acetolactate pyruvate-lyase (carboxylating) | ThPP, Thiamine pyrophosphate + 2-Acetolactate ⇌ Pyruvate + 2-(alpha-Hydroxyethyl)thiamine diphosphate | chloroplast | 2.2.1.6 | LOC121967517 or LOC122052747 | -
R04673: (S)-2-Aceto-2-hydroxybutanoate pyruvate-lyase (carboxylating) | H+, proton + 2-Oxobutanoate + 2-(alpha-Hydroxyethyl)thiamine diphosphate ⇌ ThPP, Thiamine pyrophosphate + (S)-2-Aceto-2-hydroxybutanoate | chloroplast | 2.2.1.6 | LOC121967517 or LOC122052747 | -
R00572: CTP:pyruvate 2-O-phosphotransferase | Phosphoenolpyruvate + H+, proton + CDP → Pyruvate + Cytidine triphosphate | chloroplast | 2.7.1.40 | (At1g32440 and (lcl_NC_055986.1_prot_XP_042387355.1_3913 or lcl_NC_055986.1_prot_XP_042473652.1_1737 or lcl_NC_055987.1_prot_XP_042439296.1_1756 or lcl_NC_055987.1_prot_XP_042453314.1_3898 or lcl_NC_056000.1_prot_XP_042424599.1_678 or lcl_NC_056001.1_prot_XP_042427274.1_534)) or ((lcl_NC_055986.1_prot_XP_042387355.1_3913 or lcl_NC_055986.1_prot_XP_042473652.1_1737 or lcl_NC_055987.1_prot_XP_042439296.1_1756 or lcl_NC_055987.1_prot_XP_042453314.1_3898 or lcl_NC_056000.1_prot_XP_042424599.1_678 or lcl_NC_056001.1_prot_XP_042427274.1_534) and At5g52920) | -
R00767: CTP:D-fructose-6-phosphate 1-phosphotransferase | Cytidine triphosphate + H+, proton + D-Fructose 6-phosphate → CDP + Fructose 1,6-bisphosphate | chloroplast | 2.7.1.11 | LOC122027597 or LOC122030125 or LOC122038554 | -
R00659: UTP:pyruvate 2-O-phosphotransferase | Uridine diphosphate + Phosphoenolpyruvate + H+, proton → Pyruvate + Uridine triphosphate | chloroplast | 2.7.1.40 | (At1g32440 and (lcl_NC_055986.1_prot_XP_042387355.1_3913 or lcl_NC_055986.1_prot_XP_042473652.1_1737 or lcl_NC_055987.1_prot_XP_042439296.1_1756 or lcl_NC_055987.1_prot_XP_042453314.1_3898 or lcl_NC_056000.1_prot_XP_042424599.1_678 or lcl_NC_056001.1_prot_XP_042427274.1_534)) or ((lcl_NC_055986.1_prot_XP_042387355.1_3913 or lcl_NC_055986.1_prot_XP_042473652.1_1737 or lcl_NC_055987.1_prot_XP_042439296.1_1756 or lcl_NC_055987.1_prot_XP_042453314.1_3898 or lcl_NC_056000.1_prot_XP_042424599.1_678 or lcl_NC_056001.1_prot_XP_042427274.1_534) and At5g52920) | -
R00769: UTP:D-fructose-6-phosphate 1-phosphotransferase | Uridine triphosphate + H+, proton + D-Fructose 6-phosphate → Uridine diphosphate + Fructose 1,6-bisphosphate | chloroplast | 2.7.1.11 | LOC122027597 or LOC122030125 or LOC122038554 | -
R00724: ITP:pyruvate 2-O-phosphotransferase | Phosphoenolpyruvate + 2 H+, proton + IDP → Pyruvate + ITP | chloroplast | 2.7.1.40 | (At1g32440 and (lcl_NC_055986.1_prot_XP_042387355.1_3913 or lcl_NC_055986.1_prot_XP_042473652.1_1737 or lcl_NC_055987.1_prot_XP_042439296.1_1756 or lcl_NC_055987.1_prot_XP_042453314.1_3898 or lcl_NC_056000.1_prot_XP_042424599.1_678 or lcl_NC_056001.1_prot_XP_042427274.1_534)) or ((lcl_NC_055986.1_prot_XP_042387355.1_3913 or lcl_NC_055986.1_prot_XP_042473652.1_1737 or lcl_NC_055987.1_prot_XP_042439296.1_1756 or lcl_NC_055987.1_prot_XP_042453314.1_3898 or lcl_NC_056000.1_prot_XP_042424599.1_678 or lcl_NC_056001.1_prot_XP_042427274.1_534) and At5g52920) | -
R00725: ITP:D-glucose 6-phosphotransferase | Glucose + ITP → D-Glucose 6-phosphate + IDP | chloroplast | 2.7.1.1 | LOC121969747 or LOC121974874 or LOC122042795 or LOC122047312 | -
R00770: ITP:D-fructose-6-phosphate 1-phosphotransferase | ITP + D-Fructose 6-phosphate → IDP + Fructose 1,6-bisphosphate | chloroplast | 2.7.1.11 | LOC122027597 or LOC122030125 or LOC122038554 | -
R01138: dATP:pyruvate 2-O-phosphotransferase | Phosphoenolpyruvate + H+, proton + dADP → Pyruvate + dATP | chloroplast | 2.7.1.40 | (At1g32440 and (lcl_NC_055986.1_prot_XP_042387355.1_3913 or lcl_NC_055986.1_prot_XP_042473652.1_1737 or lcl_NC_055987.1_prot_XP_042439296.1_1756 or lcl_NC_055987.1_prot_XP_042453314.1_3898 or lcl_NC_056000.1_prot_XP_042424599.1_678 or lcl_NC_056001.1_prot_XP_042427274.1_534)) or ((lcl_NC_055986.1_prot_XP_042387355.1_3913 or lcl_NC_055986.1_prot_XP_042473652.1_1737 or lcl_NC_055987.1_prot_XP_042439296.1_1756 or lcl_NC_055987.1_prot_XP_042453314.1_3898 or lcl_NC_056000.1_prot_XP_042424599.1_678 or lcl_NC_056001.1_prot_XP_042427274.1_534) and At5g52920) | -
R01139: dATP:D-glucose 6-phosphotransferase | Glucose + H+, proton + dATP → D-Glucose 6-phosphate + dADP | chloroplast | 2.7.1.1 | LOC121969747 or LOC121974874 or LOC122042795 or LOC122047312 | -
R01965: dATP:D-glucosamine 6-phosphotransferase | H+, proton + dATP + D-Glucosamine → dADP + D-Glucosamine 6-phosphate | chloroplast | 2.7.1.1 | LOC121969747 or LOC121974874 or LOC122042795 or LOC122047312 | -
R01655: 5,10-Methenyltetrahydrofolate 5-hydrolase (decyclizing) | H2O, water + 5,10-Methenyltetrahydrofolate ⇌ H+, proton + 10-Formyltetrahydrofolate | chloroplast | 3.5.4.9 | LOC122032678 or LOC122034429 | -
R03321: beta-D-Glucose 6-phosphate ketol-isomerase | 2 H+, proton + beta-D-glucose 6-phosphate ⇌ D-Fructose 6-phosphate | chloroplast | 5.3.1.9 | LOC122000855 or LOC122005146 or LOC122019580 or lcl_NC_055986.1_prot_XP_042468059.1_937 or lcl_NC_055987.1_prot_XP_042432972.1_904 or lcl_NC_055998.1_prot_XP_042411261.1_462 or lcl_NC_055998.1_prot_XP_042411262.1_463 or lcl_NC_055998.1_prot_XP_042411263.1_464 or lcl_NC_055998.1_prot_XP_042411264.1_465 or lcl_NC_055999.1_prot_XP_042416006.1_532 or lcl_NC_055999.1_prot_XP_042416007.1_533 or lcl_NC_055999.1_prot_XP_042416008.1_534 or lcl_NC_055999.1_prot_XP_042416009.1_535 or lcl_NC_055999.1_prot_XP_042416010.1_536 | -
R10086: L-glutamate:ferredoxin oxidoreductase (deaminating) | Ammonia + alpha-Ketoglutarate, 2-Oxoglutarate + 2 H+, proton + 2 Reduced ferredoxin → H2O, water + Glutamate + 2 Oxidized ferredoxin | chloroplast | 1.4.7.1 | LOC122051435 or LOC122055660 or lcl_NC_055990.1_prot_XP_042468513.1_894 or lcl_NC_055990.1_prot_XP_042468514.1_895 or lcl_NC_055991.1_prot_XP_042473131.1_588 or lcl_NC_056004.1_prot_XP_042440891.1_16 or lcl_NC_056004.1_prot_XP_042440892.1_17 or lcl_NC_056004.1_prot_XP_042440893.1_18 or lcl_NC_056006.1_prot_XP_042448208.1_2050 or lcl_NC_056006.1_prot_XP_042448209.1_2051 or lcl_NC_056006.1_prot_XP_042448210.1_2052 or lcl_NC_056007.1_prot_XP_042448324.1_2119 or lcl_NC_056007.1_prot_XP_042448325.1_2120 or lcl_NC_056007.1_prot_XP_042448327.1_2121 | -
R01158: L-histidinol:NAD+ oxidoreductase | H2O, water + 2 NAD+ + L-histidinol → 2 NADH + 2 H+, proton + L-Histidine | chloroplast | 1.1.1.23 | lcl_NC_055986.1_prot_XP_042453834.1_1784 or lcl_NC_055986.1_prot_XP_042454323.1_1941 or lcl_NC_055988.1_prot_XP_042460742.1_5195 or lcl_NC_055991.1_prot_XP_042472273.1_2199 or lcl_NC_055991.1_prot_XP_042472402.1_2826 or lcl_NC_055992.1_prot_XP_042377278.1_2711 or lcl_NC_055992.1_prot_XP_042377280.1_2712 or lcl_NC_055992.1_prot_XP_042377281.1_2714 or lcl_NC_055992.1_prot_XP_042377282.1_2713 or lcl_NC_055993.1_prot_XP_042383322.1_2510 or lcl_NC_055993.1_prot_XP_042383323.1_2512 or lcl_NC_055993.1_prot_XP_042383324.1_2511 or lcl_NC_055998.1_prot_XP_042412514.1_2013 or lcl_NC_055998.1_prot_XP_042412515.1_2014 or lcl_NC_055998.1_prot_XP_042412516.1_2012 or lcl_NC_055998.1_prot_XP_042412517.1_2015 or lcl_NC_055998.1_prot_XP_042412518.1_2016 or lcl_NC_055999.1_prot_XP_042417210.1_2065 or lcl_NC_055999.1_prot_XP_042417211.1_2064 or lcl_NC_055999.1_prot_XP_042417212.1_2066 or lcl_NC_055999.1_prot_XP_042417213.1_2067 or lcl_NC_056003.1_prot_XP_042437051.1_2229 or lcl_NC_056004.1_prot_XP_042441359.1_1664 or lcl_NC_056004.1_prot_XP_042441435.1_1970 | -
R10948: ATP:HCO3- phosphotransferase | Adenosine 5-triphosphate + 2 H+, proton + Bicarbonate → Adenosine 5-diphosphate + Carboxyphosphate | chloroplast | 6.3.5.5 | lcl_NC_055991.1_prot_XP_042473484.1_958 | -
R08676: ADP-glucose:D-fructose 2-alpha-D-glucosyltransferase | Adenosine 5-diphosphate + H+, proton + Sucrose → ADP-Glucose + D-Fructose | chloroplast | 2.4.1.13 | lcl_NC_055991.1_prot_XP_042474631.1_2395 or lcl_NC_055991.1_prot_XP_042474632.1_2396 | -
R00867: ATP:D-fructose 6-phosphotransferase | Adenosine 5-triphosphate + H+, proton + D-Fructose → Adenosine 5-diphosphate + D-Fructose 6-phosphate | chloroplast | 2.7.1.1, 2.7.1.4 | LOC121969747 or LOC121974874 or LOC121988686 or LOC122042795 or LOC122047312 or lcl_NC_055996.1_prot_XP_042398177.1_3537 | -
R01052: ADP:D-ribose-5-phosphate adenylyltransferase | Adenosine 5-diphosphate + 3 H+, proton + D-Ribose 5-phosphate → Orthophosphate + ADP-ribose | chloroplast | 2.7.7.35 | unknown gene | -
R00123: ADP aminohydrolase | H2O, water + Adenosine 5-diphosphate + 4 H+, proton → Ammonia + IDP | chloroplast | 3.5.4.17, 3.5.4.7 | Potri.006G102000 or Potri.016G119300 | -
R10949 | Ammonia + Carboxyphosphate → Orthophosphate + 3 H+, proton + Carbamate | chloroplast | 6.3.5.5 | lcl_NC_055991.1_prot_XP_042473484.1_958 | -
aMetMethTr: adomet-dependent methyltransferase | S-Adenosylmethionine + Tetrahydropteroyltri-L-glutamate ⇌ Adenosylhomocysteine + H+, proton + 5-Methyltetrahydropteroyltri-L-glutamate | chloroplast | 2.1.1.- | - | -
R01698: Dihydrolipoamide:NAD+ oxidoreductase | NAD+ + Dihydrolipoamide ⇌ NADH + H+, proton + Lipoamide | chloroplast | 1.8.1.4 | (lcl_NC_055994.1_prot_XP_042390827.1_3747 or lcl_NC_055995.1_prot_XP_042395556.1_3843 or lcl_NC_056000.1_prot_XP_042422219.1_4885 or lcl_NC_056001.1_prot_XP_042428203.1_4630) and AT2G35370 and (lcl_NC_055988.1_prot_XP_042457422.1_2152 or lcl_NC_055989.1_prot_XP_042462771.1_2204 or lcl_NC_056000.1_prot_XP_042424504.1_559 or lcl_NC_056001.1_prot_XP_042427601.1_408 or lcl_NC_056001.1_prot_XP_042427602.1_409) and AT1G11860 | -
R01858: dGTP:pyruvate 2-O-phosphotransferase | Phosphoenolpyruvate + 2 H+, proton + dGDP → Pyruvate + dGTP | chloroplast | 2.7.1.40 | (At1g32440 and (lcl_NC_055986.1_prot_XP_042387355.1_3913 or lcl_NC_055986.1_prot_XP_042473652.1_1737 or lcl_NC_055987.1_prot_XP_042439296.1_1756 or lcl_NC_055987.1_prot_XP_042453314.1_3898 or lcl_NC_056000.1_prot_XP_042424599.1_678 or lcl_NC_056001.1_prot_XP_042427274.1_534)) or ((lcl_NC_055986.1_prot_XP_042387355.1_3913 or lcl_NC_055986.1_prot_XP_042473652.1_1737 or lcl_NC_055987.1_prot_XP_042439296.1_1756 or lcl_NC_055987.1_prot_XP_042453314.1_3898 or lcl_NC_056000.1_prot_XP_042424599.1_678 or lcl_NC_056001.1_prot_XP_042427274.1_534) and At5g52920) | -
R02853: D-O-Phosphoserine phosphohydrolase | H2O, water + O-Phospho-D-serine ⇌ Orthophosphate + 2 H+, proton + D-Serine | chloroplast | 3.1.3.3 | LOC121979366 | -
R04928: ATP:adenylylsulfate 3'-phosphotransferase | Adenosine 5-triphosphate + H+, proton + Adenylyl selenate → Adenosine 5-diphosphate + 3'-Phosphoadenylyl selenate | chloroplast | 2.7.1.25 | LOC122014223 | -
R04940: rxn11637 | NADPH + 3'-Phosphoadenylyl selenate → NADP+ + H+, proton + Selenite + Adenosine 3',5'-bisphosphate | chloroplast | - | unknown gene | -
R05635: Formyl-L-methionyl peptide amidohydrolase | H2O, water + Formyl-L-methionyl peptide ⇌ Formate + H+, proton + Methionyl peptide | chloroplast | 3.5.1.88 | LOC121983857 | -
R08232: ATP:5-fluorouridine 5'-phosphotransferase | Adenosine 5-triphosphate + H+, proton + 5-Fluorouridine → Adenosine 5-diphosphate + 5-Fluorouridine monophosphate | chloroplast | 2.7.1.48 | lcl_NC_055988.1_prot_XP_042456406.1_911 or lcl_NC_055989.1_prot_XP_042461652.1_902 or lcl_NC_056000.1_prot_XP_042420320.1_2677 or lcl_NC_056001.1_prot_XP_042428803.1_2601 | -
R08280: 4-glutathionyl cyclophosphamide hydrolase | Glutathione + H+, proton + Aldophosphamide → H2O, water + 4-Glutathionyl cyclophosphamide | chloroplast | 2.5.1.18 | LOC121989275 or LOC122038808 | -
R04326: rxn03005 | H2O, water + 5,10-Methenyltetrahydrofolate + 5-phosphoribosylglycineamide → 2 H+, proton + 5,6,7,8-Tetrahydrofolate + 5-phosphoribosyl-formylglycinamide | chloroplast | 2.1.2.2 | LOC121970835 or LOC121976775 | -
R02016: NADPH:oxidized-thioredoxin oxidoreductase | NADPH + H+, proton + Thioredoxin disulfide → NADP+ + Thioredoxin | chloroplast | 1.8.1.9 | LOC121978386 or LOC122037399 or lcl_NC_055986.1_prot_XP_042386675.1_3782 or lcl_NC_055987.1_prot_XP_042452799.1_3765 | -
R04859: O3-acetyl-L-serine:thiosulfate 2-amino-2-carboxyethyltransferase (reducing, L-cysteine-forming); | O-Acetyl-L-serine + Thiosulfate + Thioredoxin ⇌ Acetate + 2 H+, proton + Sulfite + Cysteine + Thioredoxin disulfide | chloroplast | 2.5.1.47 | LOC121972064 or LOC122002360 or LOC122006615 or LOC122008220 or LOC122014505 or LOC122051235 or lcl_NC_055998.1_prot_XP_042413436.1_3107 or lcl_NC_055999.1_prot_XP_042418116.1_3199 or lcl_NC_056000.1_prot_XP_042419802.1_2114 or lcl_NC_056001.1_prot_XP_042426674.1_2033 | -
R08550: protein N6-(dihydrolipoyl)lysine:NAD+ oxidoreductase | NAD+ + [Protein]-N6-[(R)-dihydrolipoyl]-L-lysine ⇌ NADH + H+, proton + Protein N6-(lipoyl)lysine | chloroplast | 1.8.1.4 | (lcl_NC_055994.1_prot_XP_042390827.1_3747 or lcl_NC_055995.1_prot_XP_042395556.1_3843 or lcl_NC_056000.1_prot_XP_042422219.1_4885 or lcl_NC_056001.1_prot_XP_042428203.1_4630) and AT2G35370 and (lcl_NC_055988.1_prot_XP_042457422.1_2152 or lcl_NC_055989.1_prot_XP_042462771.1_2204 or lcl_NC_056000.1_prot_XP_042424504.1_559 or lcl_NC_056001.1_prot_XP_042427601.1_408 or lcl_NC_056001.1_prot_XP_042427602.1_409) and AT1G11860 | -
R09502: ferredoxin:thioredoxin disulfide oxidoreductase | 2 H+, proton + 2 Reduced ferredoxin + Thioredoxin disulfide → 2 Oxidized ferredoxin + Thioredoxin | chloroplast | 1.8.7.2 | LOC122028116 or LOC122030426 or lcl_NC_055996.1_prot_XP_042402464.1_1050 or lcl_NC_055996.1_prot_XP_042402466.1_1049 or lcl_NC_055996.1_prot_XP_042402467.1_1051 or lcl_NC_055996.1_prot_XP_042402468.1_1048 or lcl_NC_055997.1_prot_XP_042406024.1_1070 or lcl_NC_055997.1_prot_XP_042406025.1_1071 or lcl_NC_055997.1_prot_XP_042406026.1_1069 or lcl_NC_056004.1_prot_XP_042443065.1_392 or lcl_NC_056005.1_prot_XP_042445561.1_309 | -
R07606: L-methionine:thioredoxin-disulfide S-oxidoreductase | H2O, water + L-Methionine + Thioredoxin disulfide ⇌ Thioredoxin + L-Methionine (S)-S-oxide | chloroplast | 1.8.4.11 | LOC121967505 or LOC122052732 | -
R10068: magnesium-protoporphyrin-IX 13-monomethyl ester,NADPH:oxygen oxidoreductase (hydroxylating) | 3 NADPH + 3 O2, oxygen + 2 H+, proton + Magnesium protoporphyrin monomethyl ester → 5 H2O, water + 3 NADP+ + Divinylprotochlorophyllide | chloroplast | 1.14.13.81 | LOC122042525 or LOC122047043 or lcl_NC_055988.1_prot_XP_042458613.1_3631 or lcl_NC_055989.1_prot_XP_042464005.1_3691 | -
R07034: glutathione: 5-HPETE oxidoreductase | 2 Glutathione + 5(S)-HPETE ⇌ H2O, water + Glutathione disulfide + 5(S)-HETE | chloroplast | 1.11.1.12 | LOC121996535 | -
R07035: glutathione: 15-HPETE oxidoreductase | 2 Glutathione + 15(S)-HPETE ⇌ H2O, water + Glutathione disulfide + (15S)-15-Hydroxy-5,8,11-cis-13-trans-eicosatetraenoate | chloroplast | 1.11.1.12 | LOC121996535 | -
R00802: sucrose alpha-glucohydrolase | H2O, water + Sucrose → alpha-D-Glucose + beta-D-Fructose | chloroplast | 3.2.1.20, 3.2.1.26, 3.2.1.48 | LOC121988641 or LOC121997523 or LOC122007960 or LOC122009858 or LOC122014972 | -
R04949: cyanoglycoside glucohydrolase | H2O, water + Cyanoglycoside → Glucose + Cyanohydrin | chloroplast | 3.2.1.21 | LOC122013848 | -
R04167: 2-Carboxy-D-arabinitol-1-phosphate 1-phosphohydrolase | H2O, water + 2-Carboxy-D-arabinitol 1-phosphate ⇌ Orthophosphate + 2 H+, proton + 2-Carboxy-D-arabinitol | chloroplast | 3.1.3.63 | LOC122020319 or LOC122023651 | -
R01961: ATP:D-glucosamine 6-phosphotransferase | Adenosine 5-triphosphate + H+, proton + D-Glucosamine → Adenosine 5-diphosphate + D-Glucosamine 6-phosphate | chloroplast | 2.7.1.1 | LOC121969747 or LOC121974874 or LOC122042795 or LOC122047312 | -
R08226: 5,6-dihydro-5-fluorouracil:NADP+ 5-oxidoreductase | NADPH + H+, proton + 5-FU ⇌ NADP+ + 5,6-Dihydro-5-fluorouracil | chloroplast | 1.3.1.2 | lcl_NC_055990.1_prot_XP_042469381.1_2024 or lcl_NC_055991.1_prot_XP_042474516.1_2270 | -
R10593: 4-hydroxy-2,5-dimethylfuran-3(2H)-one:NADP+ oxidoreductase | NADP+ + 4-Hydroxy-2,5-dimethylfuran-3(2H)-one ⇌ NADPH + H+, proton + 4-Hydroxy-5-methyl-2-methylenefuran-3(2H)-one | chloroplast | 1.3.1.105 | LOC121992407 or LOC121996354 | -
R02613: phenethylamine:oxygen oxidoreductase (deaminating) | H2O, water + O2, oxygen + H+, proton + Phenethylamine → Ammonia + Hydrogen peroxide + Phenylacetaldehyde | chloroplast | 1.4.3.21, 1.4.3.4 | lcl_NC_055998.1_prot_XP_042412604.1_2134 or lcl_NC_056007.1_prot_XP_042448339.1_688 or rbcL_GeneID:41826170_ribulose | -
R03344: N,N-dimethylaniline,NADPH:oxygen oxidoreductase (N-oxide-forming) | NADPH + O2, oxygen + H+, proton + N,N-Dimethylaniline → H2O, water + NADP+ + N,N-Dimethylaniline N-oxide | chloroplast | 1.14.13.8 | lcl_NC_056004.1_prot_XP_042440892.1_17 or lcl_NC_056004.1_prot_XP_042440893.1_18 or lcl_NC_056006.1_prot_XP_042446945.1_146 or lcl_NC_056006.1_prot_XP_042448209.1_2051 or lcl_NC_056006.1_prot_XP_042448210.1_2052 or lcl_NC_056007.1_prot_XP_042448325.1_2120 or lcl_NC_056007.1_prot_XP_042448327.1_2121 or lcl_NC_056007.1_prot_XP_042449692.1_147 | -
R01314: phosphatidylcholine 1-acylhydrolase | H2O, water + Phosphatidylcholine → Carboxylate + 2-Acyl-sn-glycero-3-phosphocholine | chloroplast | 3.1.1.32 | LOC122032118 | -
R06740: diamine oxidase | H2O, water + O2, oxygen + H+, proton + Cadaverine → Ammonia + Hydrogen peroxide + 5-Aminopentanal | chloroplast | 1.4.3.21 | lcl_NC_055998.1_prot_XP_042412604.1_2134 or lcl_NC_056007.1_prot_XP_042448339.1_688 or rbcL_GeneID:41826170_ribulose | -
R01340: D-amino-acid:oxygen oxidoreductase (deaminating) | H2O, water + O2, oxygen + H+, proton + D-Amino acid → Ammonia + Hydrogen peroxide + 2-Oxo acid | chloroplast | 1.4.3.3 | Potri.005G060500 or Potri.003G041100 | -
R04270: 2-alpha-L-fucopyranosyl-beta-D-galactoside fucohydrolase | H2O, water + Methyl-2-alpha-L-fucopyranosyl-beta-D-galactoside → L-Fucose + Methyl beta-D-galactoside | chloroplast | 3.2.1.63 | Potri.001G299000 or Potri.009G093500 or Potri.001G298900 or Potri.009G093800 or Potri.009G093900 | -
R00804: sugar-phosphate phosphohydrolase | H2O, water + Sugar phosphate → Orthophosphate + Sugar | chloroplast | 3.1.3.23 | Potri.015G088500 or Potri.018G057500 | -
R12391: O-acetyl-ADP-D-ribose carboxylesterase | H2O, water + O-Acetyl-ADP-ribose → Acetate + H+, proton + ADP-ribose | chloroplast | 3.1.1.106 | Potri.013G092700 | -
R05685: 3-methylbutanol:NAD(P) oxidoreductase | NAD+ + 3-Methylbutanol ⇌ NADH + H+, proton + 3-Methylbutanal | chloroplast | 1.1.1.265 | lcl_NC_055986.1_prot_XP_042402610.1_5943 or lcl_NC_055986.1_prot_XP_042402620.1_5944 or lcl_NC_055986.1_prot_XP_042402629.1_5945 or lcl_NC_055988.1_prot_XP_042457754.1_2547 or lcl_NC_055989.1_prot_XP_042463093.1_2567 or lcl_NC_056000.1_prot_XP_042422866.1_5701 or lcl_NC_056001.1_prot_XP_042430353.1_5422 or lcl_NC_056001.1_prot_XP_042430354.1_5423 | -
R01372: phenylpyruvate:oxygen oxidoreductase (hydroxylating,decarboxylating) | O2, oxygen + H+, proton + Phenylpyruvate → CO2, carbon dioxide + 2-Hydroxyphenylacetate | chloroplast | 1.13.11.27 | GRMZM2G081268_T02.CDS or GRMZM2G081268_T01.CDS or GRMZM2G076006_T02.CDS or GRMZM2G081268_T03.CDS or GRMZM2G076006_T01.CDS or GRMZM2G076006_T03.CDS or GRMZM2G088396_T01.CDS or GRMZM2G181192_T03.CDS or GRMZM2G181192_T02.CDS or GRMZM2G181192_T01.CDS or GRMZM2G310172_T01.CDS or GRMZM2G374213_T01.CDS | -
R01375: L-glutamine:phenylpyruvate aminotransferase | Glutamine + H+, proton + Phenylpyruvate ⇌ Phenylalanine + 2-Oxoglutaramate | chloroplast | 2.6.1.64 | unknown gene | -
R01378: phenylpyruvate keto-enol-isomerase | H+, proton + Phenylpyruvate ⇌ 2-Hydroxy-3-phenylpropenoate | chloroplast | 5.3.2.1 | Potri.T092400 or Potri.016G127300 or Potri.016G126700 or Potri.006G104500 or Potri.006G104800 or Potri.T091800 or Potri.006G104600 or Potri.016G126600 or Potri.T091950 or Potri.T091700 or Potri.006G075100 or Potri.016G126500 or Potri.018G142000 or Potri.016G126800 | -
R03054: cinnamyl-alcohol:NADP+ oxidoreductase | NADPH + H+, proton + Cinnamaldehyde ⇌ NADP+ + Cinnamyl alcohol | chloroplast | 1.1.1.195 | Potri.005G243700 or Potri.016G078300 or Potri.009G063400 or Potri.009G057700 or Potri.009G057800 or Potri.001G256400 or Potri.009G057500 or Potri.T161300 or Potri.016G023300 or Potri.009G063300 or Potri.T149300 or Potri.006G199100 or Potri.007G049200 or Potri.001G300000 or Potri.016G065300 or Potri.006G024250 or Potri.009G062800 or Potri.001G268600 or Potri.009G052000 or Potri.009G095800 or Potri.009G057600 or Potri.009G063100 or Potri.009G062901 | -
R09536: fatty acylamide amidohydrolase | H2O, water + Anandamide → Arachidonate + Ethanolamine | chloroplast | 3.5.1.99 | Potri.001G285900 or Potri.005G070300 or Potri.007G098600 | -
R10798: dihydrosanguinarine:NAD+ oxidoreductase | NAD+ + Dihydrosanguinarine ⇌ NADH + Sanguinarine | chloroplast | 1.3.1.107 | LOC122003049 or LOC122007299 | -
R10799: dihydrosanguinarine:NADP+ oxidoreductase | NADP+ + Dihydrosanguinarine ⇌ NADPH + Sanguinarine | chloroplast | 1.3.1.107 | LOC122003049 or LOC122007299 | -
R10800: dihydrochelirubine:NAD+ oxidoreductase | NAD+ + Dihydrochelirubine ⇌ NADH + Chelirubine | chloroplast | 1.3.1.107 | LOC122003049 or LOC122007299 | -
R10801: dihydrochelirubine:NADP+ oxidoreductase | NADP+ + Dihydrochelirubine ⇌ NADPH + Chelirubine | chloroplast | 1.3.1.107 | LOC122003049 or LOC122007299 | -
R05395: rxn03567 | NAD+ + cis-2,3-Dihydrodiol 1,1,1-trichloro-2,2-bis(4'-chlorophenyl)ethane → NADH + H+, proton + 2,3-Dihydroxy-1,1,1-trichloro-2,2-bis(4'-chlorophenyl)ethane | chloroplast | 1.3.1.- | lcl_NC_055988.1_prot_XP_042459603.1_4774 or lcl_NC_055988.1_prot_XP_042459604.1_4775 or lcl_NC_055988.1_prot_XP_042459605.1_4776 or lcl_NC_055989.1_prot_XP_042465080.1_4893 or lcl_NC_055989.1_prot_XP_042465082.1_4894 or lcl_NC_055990.1_prot_XP_042469381.1_2024 or lcl_NC_055991.1_prot_XP_042472093.1_1199 or lcl_NC_055991.1_prot_XP_042474516.1_2270 or lcl_NC_055992.1_prot_XP_042380123.1_2195 or lcl_NC_055996.1_prot_XP_042400845.1_1004 or lcl_NC_056003.1_prot_XP_042436932.1_1475 or lcl_NC_056005.1_prot_XP_042444029.1_1555 | -
R05396: rxn03568 | NADP+ + cis-2,3-Dihydrodiol 1,1,1-trichloro-2,2-bis(4'-chlorophenyl)ethane → NADPH + H+, proton + 2,3-Dihydroxy-1,1,1-trichloro-2,2-bis(4'-chlorophenyl)ethane | chloroplast | 1.3.1.- | lcl_NC_055988.1_prot_XP_042459603.1_4774 or lcl_NC_055988.1_prot_XP_042459604.1_4775 or lcl_NC_055988.1_prot_XP_042459605.1_4776 or lcl_NC_055989.1_prot_XP_042465080.1_4893 or lcl_NC_055989.1_prot_XP_042465082.1_4894 or lcl_NC_055990.1_prot_XP_042469381.1_2024 or lcl_NC_055991.1_prot_XP_042472093.1_1199 or lcl_NC_055991.1_prot_XP_042474516.1_2270 or lcl_NC_055992.1_prot_XP_042380123.1_2195 or lcl_NC_055996.1_prot_XP_042400845.1_1004 or lcl_NC_056003.1_prot_XP_042436932.1_1475 or lcl_NC_056005.1_prot_XP_042444029.1_1555 | -
R07916: geranylgeranyl-diphosphate:geranylgeranyl-diphosphate geranylgeranyltransferase | 2 Geranylgeranyl_diphosphate → 2 Diphosphate, Pyrophosphate + all-trans-Phytoene | chloroplast | 2.5.1.32 | LOC121967466 or LOC122005512 or LOC122015062 or lcl_NC_055988.1_prot_XP_042458852.1_3902 or lcl_NC_055989.1_prot_XP_042464229.1_3945 | -
R11312 | 4-Amino-5-hydroxymethyl-2-methylpyrimidine diphosphate + 2-[(2R,5Z)-2-Carboxy-4-methylthiazol-5(2H)-ylidene]ethyl phosphate → CO2, carbon dioxide + Diphosphate, Pyrophosphate + Thiamin monophosphate | chloroplast | 2.5.1.3 | LOC122020767 | -
R06590: sedoheptulose-7-phosphate:D-glyceraldehyde-3-phosphate glycolaldehydetransferase; | D-Ribose 5-phosphate + Aminofructose 6-phosphate ⇌ Sedoheptulose 7-phosphate + Iminoerythrose 4-phosphate | chloroplast | 2.2.1.1 | LOC122009226 or LOC122015827 or LOC122031681 or LOC122031844 or LOC122034215 or LOC122034272 or lcl_NC_056000.1_prot_XP_042421239.1_3759 or lcl_NC_056001.1_prot_XP_042428816.1_3598 or lcl_NC_056006.1_prot_XP_042446714.1_25 or lcl_NC_056007.1_prot_XP_042449296.1_24 | -
R01843: ATP:Sedoheptulose 7-phosphate 1-phosphotransferase | Adenosine 5-triphosphate + Sedoheptulose 7-phosphate → Adenosine 5-diphosphate + H+, proton + Sedoheptulose 1,7-bisphosphate | chloroplast | 2.7.1.11 | LOC122027597 or LOC122030125 or LOC122038554 | -
R06131: rxn07054 | alpha-Amino acid → Ammonia + 2-Oxo acid | chloroplast | 4.3.1.17, 4.3.1.18, 4.3.1.19, 4.3.1.20 | LOC121970498 or LOC121975572 | -
R04273: Peptidylproline cis-trans-isomerase | Peptidylproline (omega=180) ⇌ Peptidylproline (omega=0) | chloroplast | 5.2.1.8 | LOC121970932 or LOC121976694 or LOC121981833 or LOC121985683 or LOC121992241 or LOC121996181 or LOC122009178 or LOC122010366 or LOC122016809 | -
R07256: NDP-glucose:D-fructose 2-alpha-D-glucosyltransferase | NDP-glucose + D-Fructose → NDP + Sucrose | chloroplast | 2.4.1.13 | lcl_NC_055991.1_prot_XP_042474631.1_2395 or lcl_NC_055991.1_prot_XP_042474632.1_2396 | -
R00034: cyclobutadipyrimidine (in DNA) pyrimidine-lyase | Cyclobutadipyrimidine → 2 Pyrimidine 5'-deoxynucleotide | chloroplast | 4.1.99.3 | LOC121969733 | -
R00652: L-methionine:glyoxylate aminotransferase | L-Methionine + Glyoxylate → Glycine + 4-Methylthio-2-oxobutanoic acid | chloroplast | 2.6.1.73 | lcl_NC_055992.1_prot_XP_042378238.1_3801 or lcl_NC_055993.1_prot_XP_042384619.1_3971 or lcl_NC_055994.1_prot_XP_042389079.1_1742 or lcl_NC_055995.1_prot_XP_042393818.1_1871 | -
R01224: 5-methyltetrahydrofolate:NADP+ oxidoreductase | NADP+ + 5-Methyltetrahydrofolate → NADPH + 3 H+, proton + 5,10-Methylenetetrahydrofolate | chloroplast | 1.5.1.20, 1.5.1.53 | unknown gene | -
R01220: 5,10-methylenetetrahydrofolate:NADP+ oxidoreductase | NADP+ + 5,10-Methylenetetrahydrofolate ⇌ NADPH + 5,10-Methenyltetrahydrofolate | chloroplast | 1.5.1.5 | LOC122032678 or LOC122034429 | -
R02200: valine:(S)-3-methyl-2-oxopentanoate aminotransferase | L-Valine + (S)-3-Methyl-2-oxopentanoic acid → H+, proton + 3-Methyl-2-oxobutanoate + L-Isoleucine | chloroplast | 2.6.1.32 | unknown gene | -
R01150: D-alanine:D-alanine ligase (ADP-forming) | Adenosine 5-triphosphate + 2 D-Alanine → Adenosine 5-diphosphate + Orthophosphate + H+, proton + D-Alanyl-D-alanine | chloroplast | 6.3.2.4 | unknown gene | -
R03052: 2-acetolactate methylmutase | 2-Acetolactate → 3-Hydroxy-3-methyl-2-oxobutanoic acid | chloroplast | 5.4.99.3 | GRMZM2G004382_T02.CDS or GRMZM2G004382_T01.CDS | -
R01645: 4-hydroxy-2-oxo-heptandioate succinate-semialdehyde-lyase (pyruvate-forming) | 4-Hydroxy-2-oxo-heptanedioate → Pyruvate + H+, proton + Succinate semialdehyde | chloroplast | 4.1.2.52 | - | -
R10938: L-alanyl-D-glutamate epimerase | L-Alanyl-D-glutamate → L-Alanyl-L-glutamate | chloroplast | 5.1.1.20 | Potri.012G054200 | -
R11946 | O2, oxygen + S-Sulfanylglutathione → S-Sulfinatoglutathione | chloroplast | 1.13.11.18 | Potri.005G204800 or Potri.001G380100 | -
R03357: 1-palmitoylglycerol-3-phosphate:NADP+ oxidoreductase | NADP+ + 1-Palmitoylglycerol 3-phosphate → NADPH + H+, proton + Palmitoylglycerone phosphate | chloroplast | 1.1.1.101 | Potri.007G007300 or Potri.005G080900 or Potri.007G086600 | -
R03594: UDPglucose:scopoletin O-beta-D-glucosyltransferase | UDP-Glucose + Scopoletin → Uridine diphosphate + H+, proton + Scopolin | chloroplast | 2.4.1.128 | Potri.005G008100 or Potri.001G303700 or Potri.001G303000 or Potri.009G098966 or Potri.005G036100 or Potri.009G098400 or Potri.001G303600 or Potri.014G024900 or Potri.001G303200 or Potri.001G302300 or Potri.001G302400 or Potri.009G099032 or Potri.001G303300 | -
R03558: UDPglucose:salicyl-alcohol beta-D-glucosyltransferase | UDP-Glucose + Salicyl alcohol → Uridine diphosphate + H+, proton + Salicin | chloroplast | 2.4.1.172 | - | -
R01617: 4-coumaroyl-CoA:agmatine N4-coumaroyltransferase | Agmatine + p-Coumaroyl-CoA → CoA + 4 H+, proton + p-Coumaroylagmatine | chloroplast | 2.3.1.64 | - | -
R10054: L-lysine:NAD+ 6-oxidoreductase (deaminating) | NAD+ + Lysine → NADH + Ammonia + H+, proton + (S)-2,3,4,5-Tetrahydropyridine-2-carboxylate | chloroplast | 1.4.1.18 | - | -
R02265: (5Z,13E)-(15S)-9alpha,11alpha-epidioxy-15-hydroxyprosta-5,13- dienoate E-isomerase | Prostaglandin H2 → Prostaglandin E2 | chloroplast | 5.3.99.3 | Potri.005G242500 or Potri.002G019100 or Potri.012G046600 or Potri.015G038300 | -
R02268: (5Z,13E)-(15S)-9alpha,11alpha-epidioxy-15-hydroxyprosta-5,13-thromboxane-A2-isomerase | Prostaglandin H2 → Thromboxane A2 | chloroplast | 5.3.99.5 | Potri.006G226700 or Potri.018G062100 | -
R02453: benzoyl-CoA:anthranilate N-benzoyltransferase | Anthranilate + Benzoyl-CoA → CoA + 3 H+, proton + N-Benzoylanthranilate | chloroplast | 2.3.1.144 | - | -
R01889: acetyl-CoA:kanamycin-B N6'-acetyltransferase | [FA0705] CoA 2:0 [Acetyl coenzyme A] + Kanamycin B → CoA + N6'-Acetylkanamycin-B | chloroplast | 2.3.1.82 | Potri.007G054200 or Potri.008G039300 or Potri.010G144700 | -